One subsystem of KBase model GCF_000218565.1, a genome-scale metabolic model of Afipia carboxidovorans OM5: 5 reactions and 6 genes.
The model file names no subsystems; reactions are grouped by the subsystem or pathway that their identifiers have in BiGG, VMH, KEGG or MetaCyc, so a group may be only a fragment of its pathway.

1. Tricarballylate oxidase
   Ubiquinone-8 + tricarballylate <-> cis-Aconitate + Ubiquinol-8  (cytosol)
   Genes: OCA5_RS14875 and OCA5_RS14880

2. Glycolate oxidase
   Glycolate + Ubiquinone-8 <-> Glyoxalate + Ubiquinol-8  (cytosol)
   Genes: OCA5_RS04220 and OCA5_RS04215 and OCA5_RS04210

3. Glycolate oxidase
   Glycolate + Menaquinone 8 -> Glyoxalate + Menaquinol 8  (cytosol)
   Genes: OCA5_RS04220 and OCA5_RS04215 and OCA5_RS04210

4. Glycolate oxidase
   Glycolate + 2-Demethylmenaquinone 8 -> Glyoxalate + 2-Demethylmenaquinol 8  (cytosol)
   Genes: OCA5_RS04220 and OCA5_RS04215 and OCA5_RS04210

5. Amylomaltase (maltohexaose), EC 2.4.1.25
   Maltose + Maltohexaose <-> D-Glucose + Maltoheptaose  (cytosol)
   Genes: OCA5_RS05230

Genes: OCA5_RS14875, OCA5_RS14880, OCA5_RS04220, OCA5_RS04215, OCA5_RS04210, OCA5_RS05230

Subsystem: Alternate Carbon Metabolism